methyl tert-butyl ether degradation in an organism or community that the file does not name
Subsystem of C_beijerinckii_791 (DriesClose/Validation-PaRMMoSaHN), a genome-scale metabolic model of an organism or community that the file does not name. It holds 21 reactions and 5 genes.

reaction | equation | compartment | EC | gene rule | PMID
rxn00178_c0: Acetyl-CoA:acetyl-CoA C-acetyltransferase | 2 Acetyl-CoA <=> CoA + Acetoacetyl-CoA | cytosol | 2.3.1.16, 2.3.1.9 | HFBJIN_02335 or HFBJIN_18645 | -
rxn01451_c0: (S)-3-Hydroxybutanoyl-CoA:NAD+ oxidoreductase | NAD + (S)-3-Hydroxybutyryl-CoA <=> H+ + NADH + Acetoacetyl-CoA | cytosol | 1.1.1.35 | HFBJIN_01740 or HFBJIN_19555 | -
rxn00874_c0: butanoyl-CoA:acetyl-CoA C-butanoyltransferase | Acetyl-CoA + Butyryl-CoA <=> CoA + 3-Oxohexanoyl-CoA | cytosol | 2.3.1.9, 2.3.1.16 | HFBJIN_02335 or HFBJIN_18645 | -
rxn03249_c0: (S)-Hydroxyhexanoyl-CoA:NAD+ oxidoreductase | NAD + (S)-Hydroxyhexanoyl-CoA <=> H+ + NADH + 3-Oxohexanoyl-CoA | cytosol | 1.1.1.35 | HFBJIN_01740 or HFBJIN_05825 or HFBJIN_19555 | -
rxn03239_c0: (S)-3-Hydroxyhexadecanoyl-CoA:NAD+ oxidoreductase | NAD + (S)-3-Hydroxyhexadecanoyl-CoA <=> H+ + NADH + 3-Oxopalmitoyl-CoA | cytosol | 1.1.1.35 | HFBJIN_01740 or HFBJIN_05825 or HFBJIN_19555 | -
rxn03242_c0: (S)-3-Hydroxydodecanoyl-CoA:NAD+ oxidoreductase | NAD + (S)-3-Hydroxydodecanoyl-CoA <=> H+ + NADH + 3-Oxododecanoyl-CoA | cytosol | 1.1.1.35 | HFBJIN_01740 or HFBJIN_05825 or HFBJIN_19555 | -
rxn03244_c0: (S)-Hydroxydecanoyl-CoA:NAD+ oxidoreductase | NAD + (S)-Hydroxydecanoyl-CoA <=> H+ + NADH + 3-Oxodecanoyl-CoA | cytosol | 1.1.1.35 | HFBJIN_01740 or HFBJIN_05825 or HFBJIN_19555 | -
rxn03246_c0: (S)-Hydroxyoctanoyl-CoA:NAD+ oxidoreductase | NAD + (S)-Hydroxyoctanoyl-CoA <=> H+ + NADH + 3-Oxooctanoyl-CoA | cytosol | 1.1.1.35 | HFBJIN_01740 or HFBJIN_05825 or HFBJIN_19555 | -
rxn03287_c0: 3alpha,7alpha,24-trihydroxy-5beta-cholestanoyl-CoA:NAD+ oxidoreductase | NAD + 3alpha,7alpha,24-Trihydroxy-5beta-cholestanoyl-CoA <=> H+ + NADH + 3alpha,7alpha-Dihydroxy-5beta-24-oxocholestanoyl-CoA | cytosol | 1.1.1.35 | HFBJIN_01740 or HFBJIN_19555 | -
rxn03289_c0: 3alpha,7alpha,12alpha,24-tetrahydroxy-5beta-cholestanoyl-CoA:NAD+ oxidoreductase | NAD + 3alpha,7alpha,12alpha,24-Tetrahydroxy-5beta-cholestanoyl-CoA <=> H+ + NADH + 3alpha,7alpha,12alpha-Trihydroxy-5beta-24-oxocholestanoyl-CoA | cytosol | 1.1.1.35 | HFBJIN_01740 or HFBJIN_19555 | -
rxn15495_c0: 3alpha,7alpha,12alpha,24-tetrahydroxy-5beta-cholestanoyl-CoA:NAD+ oxidoreductase | NAD + (24R,25R)-3alpha,7alpha,12alpha,24-Tetrahydroxy-5beta-cholestan-26- oyl-CoA <=> H+ + NADH + 3alpha,7alpha,12alpha-Trihydroxy-5beta-24-oxocholestanoyl-CoA | cytosol | 1.1.1.35 | HFBJIN_01740 or HFBJIN_19555 | -
rxn03860_c0: (3S)-3-Hydroxyacyl-CoA:NAD+ oxidoreductase | NAD + (Hydroxymethylphenyl)succinyl-CoA <=> H+ + NADH + Benzoylsuccinyl-CoA | cytosol | 1.1.1.35 | HFBJIN_01740 or HFBJIN_19555 | -
rxn04750_c0: (S)-3-hydroxyacyl-CoA:NAD+ oxidoreductase | H+ + NADH + 3-Oxoadipyl-CoA => NAD + (3S)-3-Hydroxyadipyl-CoA | cytosol | 1.1.1.35 | HFBJIN_01740 or HFBJIN_19555 | -
rxn06037_c0: (3S)-3-Hydroxyacyl-CoA:NAD+ oxidoreductase | NAD + (S)-3-Hydroxyacyl-CoA <=> H+ + NADH + 3-Oxoacyl-CoA | cytosol | 1.1.1.35 | HFBJIN_01740 or HFBJIN_05825 or HFBJIN_19555 | -
rxn06777_c0: (S)-3-Hydroxytetradecanoyl-CoA:NAD+ oxidoreductase | H+ + NADH + 3-Oxotetradecanoyl-CoA => NAD + (S)-3-Hydroxytetradecanoyl-CoA | cytosol | 1.1.1.35 | HFBJIN_01740 or HFBJIN_05825 or HFBJIN_19555 | -
rxn07680_c0: rxn07680 | NAD + 3-Hydroxy-OPC8-CoA <=> H+ + NADH + 3-Oxo-OPC8-CoA | cytosol | 1.1.1.35 | HFBJIN_01740 or HFBJIN_05825 or HFBJIN_19555 | -
rxn07684_c0: rxn07684 | NAD + 3-Hydroxy-OPC6-CoA <=> H+ + NADH + 3-Oxo-OPC6-CoA | cytosol | 1.1.1.35 | HFBJIN_01740 or HFBJIN_05825 or HFBJIN_19555 | -
rxn07688_c0: rxn07688 | NAD + 3-Hydroxy-OPC4-CoA <=> H+ + NADH + 3-Oxo-OPC4-CoA | cytosol | 1.1.1.35 | HFBJIN_01740 or HFBJIN_05825 or HFBJIN_19555 | -
rxn07883_c0: 3-hydroxy-5-methylhex-4-enoyl-CoA:NAD+ oxidoreductase | NAD + 3-Hydroxy-5-methylhex-4-enoyl-CoA <=> H+ + NADH + 5-Methyl-3-oxo-4-hexenoyl-CoA | cytosol | 1.1.1.35 | HFBJIN_01740 or HFBJIN_19555 | -
rxn08700_c0: 3-hydroxyacyl-CoA dehydrogenase (3-oxooctadecanoyl-CoA) | NAD + (S)-3-Hydroxyoctadecanoyl-CoA => H+ + NADH + 3-Oxostearoyl-CoA | cytosol | 1.1.1.35 | HFBJIN_01740 or HFBJIN_19555 | -
rxn15510_c0: 3-Hydroxy-2-methylpropanoate:NAD+ oxidoreductase | NAD + (2R)-3-hydroxy-2-methylpropanoate <=> H+ + NADH + (2S)-2-methyl-3-oxopropanoate | cytosol | 1.1.1.35 | HFBJIN_01740 or HFBJIN_19555 | -

Genes: HFBJIN_02335, HFBJIN_18645, HFBJIN_01740, HFBJIN_19555, HFBJIN_05825